Exchange and demand reactions in Achromobacter xylosoxidans
Subsystem of Achromobacter xylosoxidans GCA_003177325.1 (cristalzucsd/Achromobacter_xylosoxidans), a genome-scale metabolic model of Achromobacter xylosoxidans. It holds 356 reactions.

Boundary reactions, extracellular, both ways: Phosphate; CO2; Iron (Fe3+); H+; Manganese; Succinate; Fe2+; Zinc; Magnesium; Calcium; Nickel; Copper; Selenate; Co2+; H2O; Molybdate; Sulfate; Ammonium; Potassium; Sodium; Chloride; O2; Tungstate; Selenite.

Boundary reactions, extracellular, leaves the system: L-Methionine; L-Methionine Sulfoxide; N-Acetyl-D-glucosamine; Cellobiose; L-Carnitine; Hypoxanthine; L-Isoleucine; Choline; L-Lactate; L-Leucine; D-Gluconate; Nitrate; Ornithine; L-Glutamine; L-Proline; Glycerol; D-Mannose; Adenine; 4-Aminobutanoate; Acetate; 2-Oxoglutarate; L-Alanine; L-Arginine; L-Aspartate; Pyruvate; Thymidine; D-Ribose; L-Tyrosine; Cytidine; Deoxycytidine; Fumarate; D-Sorbitol; L-Glutamate; Guanine; Biotin; Putrescine; Spermidine; Thymine; Xanthosine; D-Glucose; Allantoin; Uracil; L-Valine; Xanthine; Deoxyguanosine; L-Arabinose; D-Fructose; D-Galactose; D-Xylose; Deoxyuridine; Formate; Glycine; Hydrogen; L-Lysine; L-Serine; Thiamin; L-Tryptophan; Deoxyinosine; FMN; Oxidized glutathione; Trimethylamine N-oxide; Acetaldehyde; Melibiose; Sucrose; Trehalose; Hexadecenoate (n-C16:1); D-Lactate; Tetradecenoate (n-C14:1); Hydrogen sulfide; Reduced glutathione; Meso-2,6-Diaminoheptanedioate; N-Acetylneuraminate; AMP; Dihydroxyacetone; L-Fucose; D-Methionine; L-tartrate; Taurine; Maltopentaose; D-Glyceraldehyde; D-Glucuronate; NMN; Urea; D-Fructose 6-phosphate; L-Rhamnose; Tetradecanoate (n-C14:0); Glycolate; D-Glucose 6-phosphate; 2-Dehydro-3-deoxy-D-gluconate; S-Methyl-L-methionine; D-Galactarate; L-Idonate; Indole; 3-hydroxycinnamic acid; Acetoacetate; N-Acetyl-D-mannosamine; D-Galacturonate; Adenosine; Inosine; Glycerol 3-phosphate; Butyrate (n-C4:0); Lactose; Octadecanoate (n-C18:0); Cob(I)alamin; Nicotinate; Deoxyadenosine; D-Serine; D-Glucosamine 6-phosphate; 1,5-Diaminopentane; Octadecenoate (n-C18:1); Cyanate; D-Galactonate; Glycine betaine; Sulfite; L-Ascorbate; Beta-Alanine; Agmatine; Myo-Inositol hexakisphosphate; Phosphonate; Hexanoate (n-C6:0); L-Lyxose; N-Acetylmuramate; Decanoate (n-C10:0); D-Allose; Octanoate (n-C8:0); Gamma-butyrobetaine; L-Xylulose; GDP; GTP; Trimethylamine; D-Fructuronate; Maltotriose; Cobinamide; Aerobactin; Coprogen; Methane; Adenosylcobalamin; Propionate (n-C3:0); Nitric oxide; Flavin adenine dinucleotide oxidized; Methanol; Fe(III)dicitrate; Fe(III)hydroxamate; Ferrichrome; Fe-enterobactin; Generic ferrioxamine-Fe-III; 3 AMP; Guanosine 3 phosphate; 3 UMP; (R)-Glycerate.

Boundary reactions, extracellular, leaves the system: (enterobacterial common antigen)x4 core oligosaccharide lipid A; D-Malate; Mercury charged 2; Protoheme; Methanesulfonate; 2',3'-Cyclic AMP; 2',3'-Cyclic GMP; 2',3'-Cyclic UMP; Sulfoacetate; Butanesulfonate; Ethanesulfonate; Tyramine; IMP; Fe(III)hydoxamate, unloaded; 2,3-diaminopropionate; Cadmium; Enterochelin; Ferrichrome minus Fe(III); Cys Gly; N,N'-diacetylchitobiose; GMP; Hydrogen peroxide; UMP; Pyridoxamine; Fructoselysine; Phosphoethanolamine KDO(2)-lipid (A); Hepta-acylated core oligosaccharide lipid A (E. coli); Ethanolamine; Hexadecanoate (n-C16:0); D-Glucarate; D-Alanine; D-Mannitol; Maltose; (R)-Pantothenate; L-Asparagine; Citrate; L-Malate; D-Glucosamine; Myo-Inositol; L-Phenylalanine; L-Threonine; Uridine; Dodecanoate (n-C12:0); Alpha-D-Ribose 5-phosphate; Glycerol 2-phosphate; Hepta-acylated KDO(2)-lipid (A); CMP; Maltohexaose; Cytosine; Ethanol; Sn-Glycero-3-phosphoethanolamine; Phenylacetaldehyde; L-Histidine; Dimethyl sulfoxide; (S)-Propane-1,2-diol; Phenylpropanoate; N-Acetyl-D-glucosamine 1-phosphate; Galactitol; D-Glucuronate 1-phosphate; L-Threonine O-3-phosphate; Formaldehyde; Pyridoxine; N-Acetyl-D-galactosamine; Sulfur dioxide; Dimethyl sulfide; N-Acetyl-D-galactosamine 1-phosphate; Hydrogen cyanide; Phosphotyrosine; UDP-N-acetyl-D-glucosamine; UDP-N-acetyl-D-galactosamine; UDPglucose; UDPgalactose; UDP-D-glucuronate; 1,4-alpha-D-glucan; O-Phospho-L-serine; Xanthosine 5'-phosphate; DAMP; DIMP C10H12N4O7P; Isethionic acid; Arsenite; Thiocyanate; Ferric 2,3-dihydroxybenzoylserine; Ferroxamine minus Fe(3); Sn-Glycero-3-phosphocholine; Glycerophosphoglycerol; Sn-Glycero-3-phospho-1-inositol; Glycerophosphoserine; Phenethylamine; 3,4-Dihydroxyphenylacetaldehyde; L-Cysteine; Guanosine; Orotate; 2(alpha-D-Mannosyl)-D-glycerate; L-methionine-R-sulfoxide; DGMP; 4-Hydroxyphenylacetaldehyde; 3-(3-hydroxy-phenyl)propionate; D-Mannose 6-phosphate; Thiosulfate; Nitrous oxide; Maltotetraose; D-Alanyl-D-alanine; DTMP; Lipoate; Pyridoxal; D-Glucose 1-phosphate; L-Prolinylglycine; Beta D-Galactose; DUMP; (R)-Propane-1,2-diol; Superoxide anion; Alpha-D-Galactose 1-phosphate; DCMP; 2',3'-Cyclic CMP; 3 CMP; Urate; Shikimate; Coprogen unloaded (no Fe(III)); Silver; D-Cysteine; O-Acetyl-L-serine; Cu+; Aerobactin minus Fe3; Dopamine; D-tartrate; L-Galactonate; L-Homoserine; D-Carnitine; L-alanine-D-glutamate-meso-2,6-diaminoheptanedioate-D-alanine; 5-Dehydro-D-gluconate; L-alanine-D-glutamate-meso-2,6-diaminoheptanedioate; Psicoselysine; N-Acetyl-D-glucosamine(anhydrous)N-Acetylmuramic acid; Propanal; L-alanine-D-glutamate; 5-Methylthio-D-ribose; L-alanine-L-glutamate; Tetracycline; Minocycline; Arbutin; D-Xylonate; (2R,4S)-2-methyl-2,3,3,4-tetrahydroxytetrahydrofuran; Doxorubicin; 2,3-Dihydroxypropane-1-sulfonate; Cesium ion; Fusidic acid; Methylphosphonic acid; Chloramphenicol; Novobiocin; 2 Deoxy D glucose.

Boundary reactions, extracellular, leaves the system: Sulphoquinovose; 4-aminobenzoyl-glutamate; Rifampin; 1-O-methyl-Beta-D-glucuronate; Quinate; 3-Hydroxypropanoate; 2-Oxobutanoate; Glyoxylate; Glycogen; Gamma-glutamyl-gamma aminobutyric acid; 4-Hydroxybenzoate; Oxalate; N-Acetyl-L-glutamate; D-Glutamate; L-Citrulline; Hydroxylamine; Gly asp L; Gly glu L; L alanylglycine; Gly pro L; Ala L asp L; Ala Gln; Ala L glu L; Ala His; Ala Leu; Ala L Thr L; Gly asn L; Gly Gln; Gly Met; Met L ala L.

Boundary reactions, cytoplasm, leaves the system: Uracil.

Boundary reactions, extracellular, closed by default: Nitrite.